A KEGG organism pathway
Organism: Corynebacterium ulcerans 210931 (Prokaryotes > Bacteria > Actinomycetota > Corynebacterium)
Derived from the reference map by orthology, which does not show that the pathway is active here.

[Reaction sequence 1]
1) Pyruvate => (S)-2-Acetolactate. (S)-2-Acetolactate + CO2 <=> 2 Pyruvate (R00226, EC 2.2.1.6). Catalysed by acetolactate synthase I/II/III large subunit: ilvB (Cul210931_0941); acetolactate synthase I/III small subunit: ilvN (Cul210931_0942).
2) (S)-2-Acetolactate <=> 3-Hydroxy-3-methyl-2-oxobutanoic acid (R05071, EC 1.1.1.86). Catalysed by ketol-acid reductoisomerase: ilvC (Cul210931_0943).
3) 3-Hydroxy-3-methyl-2-oxobutanoic acid => (R)-2,3-Dihydroxy-3-methylbutanoate. (R)-2,3-Dihydroxy-3-methylbutanoate + NADP+ <=> 3-Hydroxy-3-methyl-2-oxobutanoic acid + NADPH + H+ (R04440, EC 1.1.1.86). Catalysed by ketol-acid reductoisomerase: ilvC.
- Alternative to steps 2-3: (S)-2-Acetolactate => (R)-2,3-Dihydroxy-3-methylbutanoate. (R)-2,3-Dihydroxy-3-methylbutanoate + NADP+ <=> (S)-2-Acetolactate + NADPH + H+ (R04439, EC 1.1.1.86). Catalysed by ketol-acid reductoisomerase: ilvC.
4) (R)-2,3-Dihydroxy-3-methylbutanoate => 3-Methyl-2-oxobutanoic acid. (R)-2,3-Dihydroxy-3-methylbutanoate <=> 3-Methyl-2-oxobutanoic acid + H2O (R04441, EC 4.2.1.9). Catalysed by dihydroxy-acid dehydratase: ilvD (Cul210931_0938).
5) 3-Methyl-2-oxobutanoic acid <=> L-Valine. L-Valine + 2-Oxoglutarate <=> 3-Methyl-2-oxobutanoic acid + L-Glutamate (R01214, EC 2.6.1.42). Catalysed by branched-chain amino acid aminotransferase: ilvE (Cul210931_1507).
6) New starting compound: 2-Oxobutanoate => (S)-2-Aceto-2-hydroxybutanoate. Pyruvate + 2-Oxobutanoate <=> (S)-2-Aceto-2-hydroxybutanoate + CO2 (R08648, EC 2.2.1.6). Catalysed by acetolactate synthase I/II/III large subunit: ilvB; acetolactate synthase I/III small subunit: ilvN.
7) (S)-2-Aceto-2-hydroxybutanoate <=> (R)-3-Hydroxy-3-methyl-2-oxopentanoate (R05069, EC 1.1.1.86). Catalysed by ketol-acid reductoisomerase: ilvC.
8) (R)-3-Hydroxy-3-methyl-2-oxopentanoate => (R)-2,3-Dihydroxy-3-methylpentanoate. (R)-2,3-Dihydroxy-3-methylpentanoate + NADP+ <=> (R)-3-Hydroxy-3-methyl-2-oxopentanoate + NADPH + H+ (R05068, EC 1.1.1.86). Catalysed by ketol-acid reductoisomerase: ilvC.
9) (R)-2,3-Dihydroxy-3-methylpentanoate => (S)-3-Methyl-2-oxopentanoic acid. (R)-2,3-Dihydroxy-3-methylpentanoate <=> (S)-3-Methyl-2-oxopentanoic acid + H2O (R05070, EC 4.2.1.9). Catalysed by dihydroxy-acid dehydratase: ilvD.
10) (S)-3-Methyl-2-oxopentanoic acid <=> L-Isoleucine. L-Isoleucine + 2-Oxoglutarate <=> (S)-3-Methyl-2-oxopentanoic acid + L-Glutamate (R02199, EC 2.6.1.42). Catalysed by branched-chain amino acid aminotransferase: ilvE.

[Reaction sequence 2]
1) L-Aspartate => 4-Phospho-L-aspartate. ATP + L-Aspartate <=> ADP + 4-Phospho-L-aspartate (R00480, EC 2.7.2.4). Catalysed by aspartate kinase: lysC (Cul210931_0227).
2) 4-Phospho-L-aspartate => L-Aspartate 4-semialdehyde. L-Aspartate 4-semialdehyde + Orthophosphate + NADP+ <=> 4-Phospho-L-aspartate + NADPH + H+ (R02291, EC 1.2.1.11). Catalysed by aspartate-semialdehyde dehydrogenase: asd (Cul210931_0229).
3) L-Aspartate 4-semialdehyde => (2S,4S)-4-Hydroxy-2,3,4,5-tetrahydrodipicolinate. L-Aspartate 4-semialdehyde + Pyruvate <=> (2S,4S)-4-Hydroxy-2,3,4,5-tetrahydrodipicolinate + H2O (R10147, EC 4.3.3.7). Catalysed by 4-hydroxy-tetrahydrodipicolinate synthase: dapA (Cul210931_1332), dapA1 (Cul210931_1712), nanL (Cul210931_2245).
4) (2S,4S)-4-Hydroxy-2,3,4,5-tetrahydrodipicolinate => 2,3,4,5-Tetrahydrodipicolinate. 2,3,4,5-Tetrahydrodipicolinate + NAD+ + H2O <=> (2S,4S)-4-Hydroxy-2,3,4,5-tetrahydrodipicolinate + NADH + H+ (R04198, EC 1.17.1.8). Catalysed by 4-hydroxy-tetrahydrodipicolinate reductase: dapB (Cul210931_1334). Alternatively: 2,3,4,5-Tetrahydrodipicolinate + NADP+ + H2O <=> (2S,4S)-4-Hydroxy-2,3,4,5-tetrahydrodipicolinate + NADPH + H+ (R04199, EC 1.17.1.8). Catalysed by 4-hydroxy-tetrahydrodipicolinate reductase: dapB.
5) 2,3,4,5-Tetrahydrodipicolinate => N-Succinyl-2-L-amino-6-oxoheptanedioate. Succinyl-CoA + 2,3,4,5-Tetrahydrodipicolinate + H2O <=> CoA + N-Succinyl-2-L-amino-6-oxoheptanedioate (R04365, EC 2.3.1.117). Catalysed by 2,3,4,5-tetrahydropyridine-2,6-dicarboxylate N-succinyltransferase: dapD (Cul210931_0826), dapD1 (Cul210931_0828).
6) N-Succinyl-2-L-amino-6-oxoheptanedioate => N-Succinyl-LL-2,6-diaminoheptanedioate. N-Succinyl-LL-2,6-diaminoheptanedioate + 2-Oxoglutarate <=> N-Succinyl-2-L-amino-6-oxoheptanedioate + L-Glutamate (R04475, EC 2.6.1.17). Catalysed by acetylornithine/N-succinyldiaminopimelate aminotransferase: argD (Cul210931_1013); N-succinyldiaminopimelate aminotransferase: Cul210931_0636.
7) N-Succinyl-LL-2,6-diaminoheptanedioate => LL-2,6-Diaminoheptanedioate. N-Succinyl-LL-2,6-diaminoheptanedioate + H2O <=> Succinate + LL-2,6-Diaminoheptanedioate (R02734, EC 3.5.1.18). Catalysed by succinyl-diaminopimelate desuccinylase: dapE (Cul210931_0829).
8) LL-2,6-Diaminoheptanedioate <=> meso-2,6-Diaminoheptanedioate (R02735, EC 5.1.1.7). Catalysed by diaminopimelate epimerase: dapF (Cul210931_1310).
9) meso-2,6-Diaminoheptanedioate => L-Lysine. meso-2,6-Diaminoheptanedioate <=> L-Lysine + CO2 (R00451, EC 4.1.1.20). Catalysed by diaminopimelate decarboxylase: lysA1 (Cul210931_0667), lysA2 (Cul210931_0882).

[Reaction sequence 3]
1) 5-Phospho-alpha-D-ribose 1-diphosphate => 1-(5-Phospho-D-ribosyl)-ATP. 1-(5-Phospho-D-ribosyl)-ATP + Diphosphate <=> ATP + 5-Phospho-alpha-D-ribose 1-diphosphate (R01071, EC 2.4.2.17). Catalysed by ATP phosphoribosyltransferase: hisG (Cul210931_1110).
2) 1-(5-Phospho-D-ribosyl)-ATP => Phosphoribosyl-AMP. 1-(5-Phospho-D-ribosyl)-ATP + H2O <=> Phosphoribosyl-AMP + Diphosphate (R04035, EC 3.6.1.31). Catalysed by phosphoribosyl-ATP pyrophosphohydrolase: hisE (Cul210931_1111).
3) Phosphoribosyl-AMP => 5-(5-Phospho-D-ribosylaminoformimino)-1-(5-phosphoribosyl)-imidazole-4-carboxamide. Phosphoribosyl-AMP + H2O <=> 5-(5-Phospho-D-ribosylaminoformimino)-1-(5-phosphoribosyl)-imidazole-4-carboxamide (R04037, EC 3.5.4.19). Catalysed by phosphoribosyl-AMP cyclohydrolase: hisI (Cul210931_1427).
4) 5-(5-Phospho-D-ribosylaminoformimino)-1-(5-phosphoribosyl)-imidazole-4-carboxamide <=> N-(5'-Phospho-D-1'-ribulosylformimino)-5-amino-1-(5''-phospho-D-ribosyl)-4-imidazolecarboxamide (R04640, EC 5.3.1.16). Catalysed by phosphoribosyl isomerase A: hisA (Cul210931_1430).
5) N-(5'-Phospho-D-1'-ribulosylformimino)-5-amino-1-(5''-phospho-D-ribosyl)-4-imidazolecarboxamide => D-erythro-1-(Imidazol-4-yl)glycerol 3-phosphate. N-(5'-Phospho-D-1'-ribulosylformimino)-5-amino-1-(5''-phospho-D-ribosyl)-4-imidazolecarboxamide + L-Glutamine <=> D-erythro-1-(Imidazol-4-yl)glycerol 3-phosphate + 1-(5'-Phosphoribosyl)-5-amino-4-imidazolecarboxamide + L-Glutamate (R04558, EC 4.3.2.10). Catalysed by imidazole glycerol-phosphate synthase subunit HisF: hisF (Cul210931_1428); imidazole glycerol-phosphate synthase subunit HisH: hisH (Cul210931_1431).
6) D-erythro-1-(Imidazol-4-yl)glycerol 3-phosphate => 3-(Imidazol-4-yl)-2-oxopropyl phosphate. D-erythro-1-(Imidazol-4-yl)glycerol 3-phosphate <=> 3-(Imidazol-4-yl)-2-oxopropyl phosphate + H2O (R03457, EC 4.2.1.19). Catalysed by imidazoleglycerol-phosphate dehydratase: hisB (Cul210931_1434).
7) 3-(Imidazol-4-yl)-2-oxopropyl phosphate => L-Histidinol phosphate. L-Histidinol phosphate + 2-Oxoglutarate <=> 3-(Imidazol-4-yl)-2-oxopropyl phosphate + L-Glutamate (R03243, EC 2.6.1.9). Catalysed by histidinol-phosphate aminotransferase: pat (Cul210931_0166), hisC (Cul210931_1435), cobC (Cul210931_1550).
8) L-Histidinol phosphate => L-Histidinol. L-Histidinol phosphate + H2O <=> L-Histidinol + Orthophosphate (R03013, EC 3.1.3.15). Catalysed by histidinol-phosphatase: hisN (Cul210931_0620).
9) L-Histidinol => L-Histidinal. L-Histidinol + NAD+ <=> L-Histidinal + NADH + H+ (R03012, EC 1.1.1.23). Catalysed by histidinol dehydrogenase: hisD (Cul210931_1436).
10) L-Histidinal => L-Histidine. L-Histidinal + H2O + NAD+ <=> L-Histidine + NADH + H+ (R01163, EC 1.1.1.23). Catalysed by histidinol dehydrogenase: hisD.

[Reaction sequence 4]
1) Phosphoenolpyruvate + D-Erythrose 4-phosphate => 2-Dehydro-3-deoxy-D-arabino-heptonate 7-phosphate. Phosphoenolpyruvate + D-Erythrose 4-phosphate + H2O <=> 2-Dehydro-3-deoxy-D-arabino-heptonate 7-phosphate + Orthophosphate (R01826, EC 2.5.1.54). Catalysed by 3-deoxy-7-phosphoheptulonate synthase: aroG (Cul210931_1486).
2) 2-Dehydro-3-deoxy-D-arabino-heptonate 7-phosphate => 3-Dehydroquinate. 2-Dehydro-3-deoxy-D-arabino-heptonate 7-phosphate <=> 3-Dehydroquinate + Orthophosphate (R03083, EC 4.2.3.4). Catalysed by 3-dehydroquinate synthase: aroB (Cul210931_1206).
3) 3-Dehydroquinate => 3-Dehydroshikimate. 3-Dehydroquinate <=> 3-Dehydroshikimate + H2O (R03084, EC 4.2.1.10). Catalysed by 3-dehydroquinate dehydratase II: aroQ (Cul210931_1205).
4) 3-Dehydroshikimate => Shikimate. Shikimate + NADP+ <=> 3-Dehydroshikimate + NADPH + H+ (R02413, EC 1.1.1.25). Catalysed by shikimate dehydrogenase: aroE1 (Cul210931_0850).
5) Shikimate => Shikimate 3-phosphate. ATP + Shikimate <=> ADP + Shikimate 3-phosphate (R02412, EC 2.7.1.71). Catalysed by shikimate kinase: aroK (Cul210931_1207).
6) Shikimate 3-phosphate => 5-O-(1-Carboxyvinyl)-3-phosphoshikimate. Phosphoenolpyruvate + Shikimate 3-phosphate <=> Orthophosphate + 5-O-(1-Carboxyvinyl)-3-phosphoshikimate (R03460, EC 2.5.1.19). Catalysed by 3-phosphoshikimate 1-carboxyvinyltransferase: aroA (Cul210931_0584).
7) 5-O-(1-Carboxyvinyl)-3-phosphoshikimate => Chorismate. 5-O-(1-Carboxyvinyl)-3-phosphoshikimate <=> Chorismate + Orthophosphate (R01714, EC 4.2.3.5). Catalysed by chorismate synthase: aroC (Cul210931_1208).

[Reaction sequence 5]
1) Chorismate => Anthranilate. Chorismate + Ammonia <=> Anthranilate + Pyruvate + H2O (R00985, EC 4.1.3.27). Catalysed by anthranilate synthase component I: trpE (Cul210931_2266); anthranilate synthase component II: trpG (Cul210931_2267). Alternatively: Chorismate + L-Glutamine <=> Anthranilate + Pyruvate + L-Glutamate (R00986, EC 4.1.3.27). Catalysed by anthranilate synthase component I: trpE; anthranilate synthase component II: trpG.
2) Anthranilate => N-(5-Phospho-D-ribosyl)anthranilate. N-(5-Phospho-D-ribosyl)anthranilate + Diphosphate <=> Anthranilate + 5-Phospho-alpha-D-ribose 1-diphosphate (R01073, EC 2.4.2.18). Catalysed by anthranilate phosphoribosyltransferase: trpD (Cul210931_2268).
3) N-(5-Phospho-D-ribosyl)anthranilate <=> 1-(2-Carboxyphenylamino)-1-deoxy-D-ribulose 5-phosphate (R03509, EC 5.3.1.24). Catalysed by indole-3-glycerol phosphate synthase / phosphoribosylanthranilate isomerase: trpC (Cul210931_2269); phosphoribosyl isomerase A: hisA.
4) 1-(2-Carboxyphenylamino)-1-deoxy-D-ribulose 5-phosphate => Indoleglycerol phosphate. 1-(2-Carboxyphenylamino)-1-deoxy-D-ribulose 5-phosphate <=> Indoleglycerol phosphate + CO2 + H2O (R03508, EC 4.1.1.48). Catalysed by indole-3-glycerol phosphate synthase: trpC2 (Cul210931_1425); indole-3-glycerol phosphate synthase / phosphoribosylanthranilate isomerase: trpC.
5) Indoleglycerol phosphate => L-Tryptophan. L-Serine + Indoleglycerol phosphate <=> L-Tryptophan + D-Glyceraldehyde 3-phosphate + H2O (R02722, EC 4.2.1.20). Catalysed by tryptophan synthase alpha chain: trpA (Cul210931_2272); tryptophan synthase beta chain: trpB (Cul210931_2271).

[Reaction sequence 6]
1) Glycerone phosphate <=> D-Glyceraldehyde 3-phosphate. D-Glyceraldehyde 3-phosphate <=> Glycerone phosphate (R01015, EC 5.3.1.1). Catalysed by triosephosphate isomerase (TIM): tpiA (Cul210931_1170).
2) D-Glyceraldehyde 3-phosphate <=> 3-Phospho-D-glyceroyl phosphate. D-Glyceraldehyde 3-phosphate + Orthophosphate + NAD+ <=> 3-Phospho-D-glyceroyl phosphate + NADH + H+ (R01061, EC 1.2.1.12). Catalysed by glyceraldehyde 3-phosphate dehydrogenase (phosphorylating): gap (Cul210931_0737), gapA (Cul210931_1172).
3) 3-Phospho-D-glyceroyl phosphate <=> 3-Phospho-D-glycerate. ATP + 3-Phospho-D-glycerate <=> ADP + 3-Phospho-D-glyceroyl phosphate (R01512, EC 2.7.2.3). Catalysed by phosphoglycerate kinase: pgk (Cul210931_1171).
4) 3-Phospho-D-glycerate <=> 2-Phospho-D-glycerate. 2-Phospho-D-glycerate <=> 3-Phospho-D-glycerate (R01518, EC 5.4.2.11). Catalysed by 2,3-bisphosphoglycerate-dependent phosphoglycerate mutase: gpmA (Cul210931_0305).
5) 2-Phospho-D-glycerate <=> Phosphoenolpyruvate. 2-Phospho-D-glycerate <=> Phosphoenolpyruvate + H2O (R00658, EC 4.2.1.11). Catalysed by enolase 1/2/3: eno (Cul210931_0760).
6) Phosphoenolpyruvate => Pyruvate. ATP + Pyruvate <=> ADP + Phosphoenolpyruvate (R00200, EC 2.7.1.40). Catalysed by pyruvate kinase: pyk (Cul210931_1423).

[Reaction sequence 7]
1) L-Aspartate => 4-Phospho-L-aspartate. Reaction R00480 (lysC), as in step 1 of reaction sequence 2.
2) 4-Phospho-L-aspartate => L-Aspartate 4-semialdehyde. Reaction R02291 (asd), as in step 2 of reaction sequence 2.
3) L-Aspartate 4-semialdehyde => L-Homoserine. L-Homoserine + NAD+ <=> L-Aspartate 4-semialdehyde + NADH + H+ (R01773, EC 1.1.1.3). Catalysed by homoserine dehydrogenase: hom (Cul210931_0883). Alternatively: L-Homoserine + NADP+ <=> L-Aspartate 4-semialdehyde + NADPH + H+ (R01775, EC 1.1.1.3). Catalysed by homoserine dehydrogenase: hom.
4) L-Homoserine => O-Phospho-L-homoserine. ATP + L-Homoserine <=> ADP + O-Phospho-L-homoserine (R01771, EC 2.7.1.39). Catalysed by homoserine kinase: thrB (Cul210931_0884).
5) O-Phospho-L-homoserine => L-Threonine. O-Phospho-L-homoserine + H2O <=> L-Threonine + Orthophosphate (R01466, EC 4.2.3.1). Catalysed by threonine synthase: thrC (Cul210931_1533).

[Reaction sequence 8]
1) L-Glutamate => N-Acetyl-L-glutamate. Acetyl-CoA + L-Glutamate <=> CoA + N-Acetyl-L-glutamate (R00259, EC 2.3.1.1). Catalysed by glutamate N-acetyltransferase / amino-acid N-acetyltransferase: argJ (Cul210931_1011); N-acetylglutamate synthase: Cul210931_1974.
2) N-Acetyl-L-glutamate => N-Acetyl-L-glutamate 5-phosphate. ATP + N-Acetyl-L-glutamate <=> ADP + N-Acetyl-L-glutamate 5-phosphate (R02649, EC 2.7.2.8). Catalysed by acetylglutamate kinase: argB (Cul210931_1012).
3) N-Acetyl-L-glutamate 5-phosphate => N-Acetyl-L-glutamate 5-semialdehyde. N-Acetyl-L-glutamate 5-semialdehyde + Orthophosphate + NADP+ <=> N-Acetyl-L-glutamate 5-phosphate + NADPH + H+ (R03443, EC 1.2.1.38). Catalysed by N-acetyl-gamma-glutamyl-phosphate reductase: argC (Cul210931_1010).
4) N-Acetyl-L-glutamate 5-semialdehyde => N-Acetylornithine. N-Acetylornithine + 2-Oxoglutarate <=> N-Acetyl-L-glutamate 5-semialdehyde + L-Glutamate (R02283, EC 2.6.1.11). Catalysed by acetylornithine/N-succinyldiaminopimelate aminotransferase: argD.
5) N-Acetylornithine => L-Ornithine. N-Acetylornithine + L-Glutamate <=> L-Ornithine + N-Acetyl-L-glutamate (R02282, EC 2.3.1.35). Catalysed by glutamate N-acetyltransferase / amino-acid N-acetyltransferase: argJ.

[Reaction sequence 9]
1) D-Fructose 6-phosphate + D-Glyceraldehyde 3-phosphate <=> D-Erythrose 4-phosphate + D-Xylulose 5-phosphate (R01067, EC 2.2.1.1). Catalysed by transketolase: tkt (Cul210931_1163).
2) D-Erythrose 4-phosphate + D-Fructose 6-phosphate <=> Sedoheptulose 7-phosphate + D-Glyceraldehyde 3-phosphate. Sedoheptulose 7-phosphate + D-Glyceraldehyde 3-phosphate <=> D-Erythrose 4-phosphate + D-Fructose 6-phosphate (R08575, EC 2.2.1.2). Catalysed by transaldolase: tal (Cul210931_1164).
3) Sedoheptulose 7-phosphate + D-Glyceraldehyde 3-phosphate <=> D-Ribose 5-phosphate + D-Xylulose 5-phosphate (R01641, EC 2.2.1.1). Catalysed by transketolase: tkt.
4) D-Xylulose 5-phosphate <=> D-Ribulose 5-phosphate. D-Ribulose 5-phosphate <=> D-Xylulose 5-phosphate (R01529, EC 5.1.3.1). Catalysed by ribulose-phosphate 3-epimerase: rpe (Cul210931_1182).
5) D-Ribulose 5-phosphate <=> D-Ribose 5-phosphate. D-Ribose 5-phosphate <=> D-Ribulose 5-phosphate (R01056, EC 5.3.1.6). Catalysed by ribose 5-phosphate isomerase B: ripB (Cul210931_1681).

[Reaction sequence 10]
1) 3-Phospho-D-glycerate <=> 3-Phosphonooxypyruvate. 3-Phospho-D-glycerate + NAD+ <=> 3-Phosphonooxypyruvate + NADH + H+ (R01513, EC 1.1.1.95). Catalysed by D-3-phosphoglycerate dehydrogenase / 2-oxoglutarate reductase: serA (Cul210931_0948).
2) 3-Phosphonooxypyruvate <=> O-Phospho-L-serine. O-Phospho-L-serine + 2-Oxoglutarate <=> 3-Phosphonooxypyruvate + L-Glutamate (R04173, EC 2.6.1.52). Catalysed by phosphoserine aminotransferase: serC (Cul210931_0651).
3) O-Phospho-L-serine => L-Serine. O-Phospho-L-serine + H2O <=> L-Serine + Orthophosphate (R00582, EC 3.1.3.3). Catalysed by phosphoserine phosphatase: serB2 (Cul210931_1740).

[Reaction sequence 11]
1) Oxaloacetate + Acetyl-CoA => Citrate. Citrate + CoA <=> Acetyl-CoA + H2O + Oxaloacetate (R00351, EC 2.3.3.1). Catalysed by citrate synthase: gltA (Cul210931_0652).
2) Citrate => Isocitrate. Citrate <=> cis-Aconitate + H2O (R01325, EC 4.2.1.3). Catalysed by aconitate hydratase: acn (Cul210931_1142). Then: Isocitrate <=> cis-Aconitate + H2O (R01900, EC 4.2.1.3). Catalysed by aconitate hydratase: acn. Alternatively: Citrate <=> Isocitrate (R01324, EC 4.2.1.3). Catalysed by aconitate hydratase: acn.
3) Isocitrate => 2-Oxoglutarate. Isocitrate + NADP+ <=> Oxalosuccinate + NADPH + H+ (R01899, EC 1.1.1.42). Catalysed by isocitrate dehydrogenase: icd (Cul210931_0510). Then: Oxalosuccinate <=> 2-Oxoglutarate + CO2 (R00268, EC 1.1.1.42). Catalysed by isocitrate dehydrogenase: icd. Alternatively: Isocitrate + NADP+ <=> 2-Oxoglutarate + CO2 + NADPH + H+ (R00267, EC 1.1.1.42). Catalysed by isocitrate dehydrogenase: icd.

[Reaction sequence 12]
1) L-Glutamate => L-Glutamyl 5-phosphate. ATP + L-Glutamate <=> ADP + L-Glutamyl 5-phosphate (R00239, EC 2.7.2.11). Catalysed by glutamate 5-kinase: proB (Cul210931_1657).
2) L-Glutamyl 5-phosphate => L-Glutamate 5-semialdehyde. L-Glutamate 5-semialdehyde + Orthophosphate + NADP+ <=> L-Glutamyl 5-phosphate + NADPH + H+ (R03313, EC 1.2.1.41). Catalysed by glutamate-5-semialdehyde dehydrogenase: proA (Cul210931_1653).
3) L-Glutamate 5-semialdehyde => (S)-1-Pyrroline-5-carboxylate. L-Glutamate 5-semialdehyde <=> (S)-1-Pyrroline-5-carboxylate + H2O (R03314). Non-enzymatic.
4) (S)-1-Pyrroline-5-carboxylate => L-Proline. L-Proline + NADP+ <=> (S)-1-Pyrroline-5-carboxylate + NADPH + H+ (R01251, EC 1.5.1.2). Catalysed by pyrroline-5-carboxylate reductase: proC (Cul210931_0311).

[Reaction sequence 13]
1) Carbamoyl phosphate + L-Ornithine => L-Citrulline. Carbamoyl phosphate + L-Ornithine <=> Orthophosphate + L-Citrulline (R01398, EC 2.1.3.3). Catalysed by ornithine carbamoyltransferase: argF (Cul210931_1014).
2) L-Citrulline + L-Aspartate => N-(L-Arginino)succinate. ATP + L-Citrulline + L-Aspartate <=> AMP + Diphosphate + N-(L-Arginino)succinate (R01954, EC 6.3.4.5). Catalysed by argininosuccinate synthase: argG (Cul210931_1016).
3) N-(L-Arginino)succinate => L-Arginine + Fumarate. N-(L-Arginino)succinate <=> Fumarate + L-Arginine (R01086, EC 4.3.2.1). Catalysed by argininosuccinate lyase: argH (Cul210931_1017).

[Reaction sequence 14]
1) L-Serine => O-Acetyl-L-serine. L-Serine + Acetyl-CoA <=> O-Acetyl-L-serine + CoA (R00586, EC 2.3.1.30). Catalysed by serine O-acetyltransferase: cysE (Cul210931_1778).
2) O-Acetyl-L-serine + Hydrogen sulfide => L-Cysteine. O-Acetyl-L-serine + Hydrogen sulfide <=> L-Cysteine + Acetate (R00897, EC 2.5.1.47). Catalysed by cysteine synthase: Cul210931_1777.

[Reaction sequence 15 (genes listed for only part of it)]
1) L-Aspartate => 4-Phospho-L-aspartate. Reaction R00480 (lysC), as in step 1 of reaction sequence 2.
2) 4-Phospho-L-aspartate => L-Aspartate 4-semialdehyde. Reaction R02291 (asd), as in step 2 of reaction sequence 2.
3) L-Aspartate 4-semialdehyde => L-Homoserine. Reaction R01773 (hom), as in step 3 of reaction sequence 7. Alternatively: Reaction R01775 (hom), as in step 3 of reaction sequence 7.
4) L-Homoserine => O-Succinyl-L-homoserine. Succinyl-CoA + L-Homoserine <=> CoA + O-Succinyl-L-homoserine (R01777, EC 2.3.1.46). Catalysed by homoserine O-acetyltransferase/O-succinyltransferase: metX (Cul210931_0502).
5) O-Succinyl-L-homoserine => L-Cystathionine. Reaction R03260. No gene is listed for this step.
6) From the product of step 3: L-Homoserine => O-Phospho-L-homoserine. Reaction R01771 (thrB), as in step 4 of reaction sequence 7.
7) O-Phospho-L-homoserine => L-Cystathionine. Reaction R13363. No gene is listed for this step.
8) L-Cystathionine => L-Homocysteine. Reaction R01286. No gene is listed for this step.
9) L-Homocysteine => L-Methionine. 5-Methyltetrahydrofolate + L-Homocysteine <=> Tetrahydrofolate + L-Methionine (R00946, EC 2.1.1.13). Catalysed by 5-methyltetrahydrofolate--homocysteine methyltransferase: metH (Cul210931_1113).

[Reaction sequence 16]
1) Chorismate <=> Prephenate (R01715, EC 5.4.99.5). Catalysed by chorismate mutase: csm (Cul210931_0688).
2) Prephenate => Phenylpyruvate. Prephenate <=> Phenylpyruvate + H2O + CO2 (R01373, EC 4.2.1.51). Catalysed by prephenate dehydratase: pheA (Cul210931_2145).
3) Phenylpyruvate => L-Phenylalanine. L-Phenylalanine + 2-Oxoglutarate <=> Phenylpyruvate + L-Glutamate (R00694, EC 2.6.1.9). Catalysed by histidinol-phosphate aminotransferase: pat, hisC, cobC.

[Reaction sequence 17]
1) Chorismate => Prephenate. Reaction R01715 (csm), as in step 1 of reaction sequence 16.
2) Prephenate => 3-(4-Hydroxyphenyl)pyruvate. Prephenate + NAD+ <=> 3-(4-Hydroxyphenyl)pyruvate + CO2 + NADH + H+ (R01728, EC 1.3.1.12). Catalysed by prephenate dehydrogenase: tyrA (Cul210931_0187).
3) 3-(4-Hydroxyphenyl)pyruvate => L-Tyrosine. L-Tyrosine + 2-Oxoglutarate <=> 3-(4-Hydroxyphenyl)pyruvate + L-Glutamate (R00734, EC 2.6.1.9). Catalysed by histidinol-phosphate aminotransferase: pat, hisC, cobC.

[Reaction sequence 18 (genes listed for only part of it)]
1) Pyruvate => (R)-2-Methylmalate. Reaction R07399. No gene is listed for this step.
2) (R)-2-Methylmalate => 2-Methylmaleate. (R)-2-Methylmalate <=> 2-Methylmaleate + H2O (R03896, EC 4.2.1.35). Catalysed by 3-isopropylmalate/(R)-2-methylmalate dehydratase large subunit: leuC (Cul210931_0971); 3-isopropylmalate/(R)-2-methylmalate dehydratase small subunit: leuD (Cul210931_0972).
3) 2-Methylmaleate => D-erythro-3-Methylmalate. 2-Methylmaleate + H2O <=> D-erythro-3-Methylmalate (R03898, EC 4.2.1.35). Catalysed by 3-isopropylmalate/(R)-2-methylmalate dehydratase large subunit: leuC; 3-isopropylmalate/(R)-2-methylmalate dehydratase small subunit: leuD.
4) D-erythro-3-Methylmalate => 2-Oxobutanoate. 2-Oxobutanoate + CO2 + NADH + H+ <=> D-erythro-3-Methylmalate + NAD+ (R00994, EC 1.1.1.85). Catalysed by 3-isopropylmalate dehydrogenase: leuB (Cul210931_0949).

[Reaction sequence 19 (genes listed for only part of it)]
1) D-Ribulose 5-phosphate + Formaldehyde <=> D-arabino-Hex-3-ulose 6-phosphate. Reaction R05338. No gene is listed for this step.
2) D-arabino-Hex-3-ulose 6-phosphate <=> D-Fructose 6-phosphate. Reaction R05339. No gene is listed for this step.
3) D-Fructose 6-phosphate <=> D-Fructose 1,6-bisphosphate. ATP + D-Fructose 6-phosphate <=> ADP + D-Fructose 1,6-bisphosphate (R00756, EC 2.7.1.11). Catalysed by ATP-dependent phosphofructokinase / diphosphate-dependent phosphofructokinase: pfkA (Cul210931_0930).
4) D-Fructose 1,6-bisphosphate <=> D-Glyceraldehyde 3-phosphate. D-Fructose 1,6-bisphosphate <=> Glycerone phosphate + D-Glyceraldehyde 3-phosphate (R01068, EC 4.1.2.13). Catalysed by fructose-bisphosphate aldolase, class II: fbaA (Cul210931_2013).

[Further reactions]
- L-Threonine => 2-Oxobutanoate. L-Threonine <=> 2-Oxobutanoate + Ammonia (R00996, EC 4.3.1.19). Catalysed by threonine dehydratase: ilvA (Cul210931_1449).
- L-Methionine => S-Adenosyl-L-methionine. Orthophosphate + Diphosphate + S-Adenosyl-L-methionine <=> ATP + L-Methionine + H2O (R00177, EC 2.5.1.6). Catalysed by S-adenosylmethionine synthetase: metK (Cul210931_1187).
- L-Arogenate => L-Phenylalanine. L-Arogenate <=> L-Phenylalanine + H2O + CO2 (R00691, EC 4.2.1.51). Catalysed by prephenate dehydratase: pheA.
- L-Serine + L-Homocysteine => L-Cystathionine. L-Serine + L-Homocysteine <=> L-Cystathionine + H2O (R01290, EC 4.2.1.22). Catalysed by cystathionine beta-synthase: cbs (Cul210931_0666).
- D-Ribose 5-phosphate => 5-Phospho-alpha-D-ribose 1-diphosphate. ATP + D-Ribose 5-phosphate <=> AMP + 5-Phospho-alpha-D-ribose 1-diphosphate (R01049, EC 2.7.6.1). Catalysed by ribose-phosphate pyrophosphokinase: prs (Cul210931_0749).
- Pyruvate => Oxaloacetate. ATP + Pyruvate + HCO3- <=> ADP + Orthophosphate + Oxaloacetate (R00344, EC 6.4.1.1). Catalysed by pyruvate carboxylase: pyc (Cul210931_0528).
- 3-Methyl-2-oxobutanoic acid => alpha-Isopropylmalate. alpha-Isopropylmalate + CoA <=> Acetyl-CoA + 3-Methyl-2-oxobutanoic acid + H2O (R01213, EC 2.3.3.13). Catalysed by 2-isopropylmalate synthase: leuA (Cul210931_0215).
- alpha-Isopropylmalate => (2R,3S)-3-Isopropylmalate. (2R,3S)-3-Isopropylmalate <=> alpha-Isopropylmalate (R10170, EC 4.2.1.33). Catalysed by 3-isopropylmalate/(R)-2-methylmalate dehydratase large subunit: leuC; 3-isopropylmalate/(R)-2-methylmalate dehydratase small subunit: leuD.
- (2R,3S)-3-Isopropylmalate => 4-Methyl-2-oxopentanoate. (2R,3S)-3-Isopropylmalate + NAD+ <=> 4-Methyl-2-oxopentanoate + CO2 + NADH + H+ (R10052, EC 1.1.1.85). Catalysed by 3-isopropylmalate dehydrogenase: leuB.
- L-Aspartate => L-Asparagine. ATP + L-Aspartate + L-Glutamine + H2O <=> AMP + Diphosphate + L-Asparagine + L-Glutamate (R00578, EC 6.3.5.4). Catalysed by asparagine synthase (glutamine-hydrolysing): asnB (Cul210931_1501).
- L-Glutamate => L-Glutamine. ATP + L-Glutamate + Ammonia <=> ADP + Orthophosphate + L-Glutamine (R00253, EC 6.3.1.2). Catalysed by glutamine synthetase: glnA1 (Cul210931_1524), glnA2 (Cul210931_1539).
- Glycine <=> L-Serine. 5,10-Methylenetetrahydrofolate + Glycine + H2O <=> Tetrahydrofolate + L-Serine (R00945, EC 2.1.2.1). Catalysed by glycine hydroxymethyltransferase: glyA (Cul210931_0776).
- L-Serine => Pyruvate. L-Serine <=> Pyruvate + Ammonia (R00220, EC 4.3.1.17, 4.3.1.19). Catalysed by L-serine dehydratase: sdaA (Cul210931_0419), sdaB (Cul210931_1223); threonine dehydratase: ilvA.
- 2-Oxoglutarate <=> L-Glutamate. L-Alanine + 2-Oxoglutarate <=> Pyruvate + L-Glutamate (R00258, EC 2.6.1.2). Catalysed by alanine-synthesizing transaminase: aspC (Cul210931_2084).
- (S)-1-Pyrroline-5-carboxylate => L-Proline. L-Proline + NAD+ <=> (S)-1-Pyrroline-5-carboxylate + NADH + H+ (R01248, EC 1.5.1.2). Catalysed by pyrroline-5-carboxylate reductase: proC.
- O-Phospho-L-serine => L-Cysteine. O-Phospho-L-serine + Hydrogen sulfide <=> L-Cysteine + Orthophosphate (R07274, EC 2.5.1.47). Catalysed by cysteine synthase: Cul210931_1777.
- L-Histidinol => L-Histidine. L-Histidinol + 2 NAD+ + H2O <=> L-Histidine + 2 NADH + 2 H+ (R01158, EC 1.1.1.23). Catalysed by histidinol dehydrogenase: hisD.
- L-Leucine <=> 4-Methyl-2-oxopentanoate. L-Leucine + 2-Oxoglutarate <=> 4-Methyl-2-oxopentanoate + L-Glutamate (R01090, EC 2.6.1.42). Catalysed by branched-chain amino acid aminotransferase: ilvE.

The pathway described above: Biosynthesis of amino acids - Corynebacterium ulcerans 210931
KEGG pathway cuq01230
Class: Pathway map

This map presents a modular architecture of the biosynthesis pathways of twenty amino acids, which may be viewed as consisting of the core part and its extensions. The core part is the KEGG module for conversion of three-carbon compounds from glyceraldehyde-3P to pyruvate, together with the pathways around serine and glycine. This KEGG module is the most conserved one in the KEGG MODULE database and is found in almost all the completely sequenced genomes. The extensions are the pathways containing the reaction modules RM001, RM033, RM032, and RM002 for biosynthesis of branched-chain amino acids (left) and basic amino acids (bottom), and the pathways for biosynthesis of histidine and aromatic amino acids (top right). It is interesting to note that the so-called essential amino acids that cannot be synthesized in human and other organisms generally appear in these extensions. Furthermore, the bottom extension of basic amino acids appears to be most divergent containing multiple pathways for lysine biosynthesis and multiple gene sets for arginine biosynthesis.

[Modules complete in this genome]
- Valine/isoleucine biosynthesis, pyruvate => valine / 2-oxobutanoate => isoleucine (M00019)
- Serine biosynthesis, glycerate-3P => serine (M00020)
- Cysteine biosynthesis, serine => cysteine (M00021)
- Shikimate pathway, phosphoenolpyruvate + erythrose-4P => chorismate (M00022)
- Tryptophan biosynthesis, chorismate => tryptophan (M00023)
- Histidine biosynthesis, PRPP => histidine (M00026)
- Ornithine biosynthesis, glutamate => ornithine (M00028)
- Citrate cycle, first carbon oxidation, oxaloacetate => 2-oxoglutarate (M00010)
- Glycolysis, core module involving three-carbon compounds (M00002)
- PRPP biosynthesis, ribose-5P => PRPP (M00005)
- Pentose phosphate pathway, non-oxidative phase, fructose-6P => ribose-5P (M00007)
- Proline biosynthesis, glutamate => proline (M00015)
- Lysine biosynthesis, succinyl-DAP pathway, aspartate => lysine (M00016)
- Threonine biosynthesis, aspartate => homoserine => threonine (M00018)
- Isoleucine biosynthesis, threonine => 2-oxobutanoate => isoleucine (M00570)
- Leucine biosynthesis, 2-oxoisovalerate => 2-oxoisocaproate (M00432)
- Arginine biosynthesis, ornithine => arginine (M00844)
